# Biosynthesis of nucleotide sugars - Herminiimonas arsenicoxydans
KEGG pathway har01250
Organism: Herminiimonas arsenicoxydans (Prokaryotes > Bacteria > Betaproteobacteria > Herminiimonas)
Genes are placed on KEGG's reference pathway by orthology. The organism may not use every step.
Class: Pathway map

[UDP-MurNAc biosynthesis, Fru-6P => UDP-MurNAc (module M00995, complete in this genome)]
(1) D-Fructose 6-phosphate => D-Glucosamine 6-phosphate. L-Glutamine + D-Fructose 6-phosphate <=> L-Glutamate + D-Glucosamine 6-phosphate (R00768, EC 2.6.1.16). Catalysed by glutamine---fructose-6-phosphate transaminase (isomerizing): glmS (HEAR3199).
(2) D-Glucosamine 6-phosphate => alpha-D-Glucosamine 1-phosphate. alpha-D-Glucosamine 1-phosphate <=> D-Glucosamine 6-phosphate (R02060, EC 5.4.2.10). Catalysed by phosphoglucosamine mutase: glmM (HEAR1172).
(3) alpha-D-Glucosamine 1-phosphate => N-Acetyl-alpha-D-glucosamine 1-phosphate. Acetyl-CoA + alpha-D-Glucosamine 1-phosphate <=> CoA + N-Acetyl-alpha-D-glucosamine 1-phosphate (R05332, EC 2.3.1.157). Catalysed by bifunctional UDP-N-acetylglucosamine pyrophosphorylase / glucosamine-1-phosphate N-acetyltransferase: glmU (HEAR3196).
(4) N-Acetyl-alpha-D-glucosamine 1-phosphate => UDP-N-acetyl-alpha-D-glucosamine. UTP + N-Acetyl-alpha-D-glucosamine 1-phosphate <=> Diphosphate + UDP-N-acetyl-alpha-D-glucosamine (R00416, EC 2.7.7.23). Catalysed by bifunctional UDP-N-acetylglucosamine pyrophosphorylase / glucosamine-1-phosphate N-acetyltransferase: glmU.
(5) UDP-N-acetyl-alpha-D-glucosamine => UDP-N-acetyl-3-(1-carboxyvinyl)-D-glucosamine. Phosphoenolpyruvate + UDP-N-acetyl-alpha-D-glucosamine <=> UDP-N-acetyl-3-(1-carboxyvinyl)-D-glucosamine + Orthophosphate (R00660, EC 2.5.1.7). Catalysed by UDP-N-acetylglucosamine 1-carboxyvinyltransferase: murA (HEAR3071).
(6) UDP-N-acetyl-3-(1-carboxyvinyl)-D-glucosamine => UDP-N-acetylmuramate. UDP-N-acetylmuramate + NAD+ <=> UDP-N-acetyl-3-(1-carboxyvinyl)-D-glucosamine + NADH + H+ (R03191, EC 1.3.1.98). Catalysed by UDP-N-acetylmuramate dehydrogenase: murB (HEAR0866). Alternatively: UDP-N-acetylmuramate + NADP+ <=> UDP-N-acetyl-3-(1-carboxyvinyl)-D-glucosamine + NADPH + H+ (R03192, EC 1.3.1.98). Catalysed by UDP-N-acetylmuramate dehydrogenase: murB.

[CMP-KDO biosynthesis, ribulose-5P => CMP-KDO (module M00063, complete in this genome)]
(1) D-Ribulose 5-phosphate => D-Arabinose 5-phosphate. D-Arabinose 5-phosphate <=> D-Ribulose 5-phosphate (R01530, EC 5.3.1.13). Catalysed by arabinose-5-phosphate isomerase: kdsD (HEAR3104).
(2) D-Arabinose 5-phosphate => 3-Deoxy-D-manno-octulosonate 8-phosphate. 3-Deoxy-D-manno-octulosonate 8-phosphate + Orthophosphate <=> Phosphoenolpyruvate + D-Arabinose 5-phosphate + H2O (R03254, EC 2.5.1.55). Catalysed by 2-dehydro-3-deoxyphosphooctonate aldolase (KDO 8-P synthase): kdsA (HEAR0454).
(3) 3-Deoxy-D-manno-octulosonate 8-phosphate => 3-Deoxy-D-manno-octulosonate. 3-Deoxy-D-manno-octulosonate 8-phosphate + H2O <=> 3-Deoxy-D-manno-octulosonate + Orthophosphate (R03350, EC 3.1.3.45). Catalysed by 3-deoxy-D-manno-octulosonate 8-phosphate phosphatase (KDO 8-P phosphatase): HEAR3105.
(4) 3-Deoxy-D-manno-octulosonate => CMP-3-deoxy-D-manno-octulosonate. CTP + 3-Deoxy-D-manno-octulosonate <=> Diphosphate + CMP-3-deoxy-D-manno-octulosonate (R03351, EC 2.7.7.38). Catalysed by 3-deoxy-manno-octulosonate cytidylyltransferase (CMP-KDO synthetase): kdsB (HEAR2488).

[dTDP-L-Rha biosynthesis, Glc-1P => dTDP-L-Rha (module M00793, complete in this genome)]
(1) D-Glucose 1-phosphate => dTDP-glucose. dTTP + D-Glucose 1-phosphate <=> Diphosphate + dTDP-glucose (R02328, EC 2.7.7.24). Catalysed by glucose-1-phosphate thymidylyltransferase: rfbA (HEAR1153).
(2) dTDP-glucose => dTDP-4-oxo-6-deoxy-D-glucose. dTDP-glucose <=> dTDP-4-oxo-6-deoxy-D-glucose + H2O (R06513, EC 4.2.1.46). Catalysed by dTDP-glucose 4,6-dehydratase: rfbB (HEAR1152).
(3) dTDP-4-oxo-6-deoxy-D-glucose <=> dTDP-4-dehydro-beta-L-rhamnose (R06514, EC 5.1.3.13). Catalysed by dTDP-4-dehydrorhamnose 3,5-epimerase: rfbC (HEAR1154).
(4) dTDP-4-dehydro-beta-L-rhamnose => dTDP-L-rhamnose. dTDP-L-rhamnose + NADP+ <=> dTDP-4-dehydro-beta-L-rhamnose + NADPH + H+ (R02777, EC 1.1.1.133). Catalysed by dTDP-4-dehydrorhamnose reductase: HEAR1146, rfbD (HEAR1155).

[UDP-MurNAc biosynthesis, anhMurNAc => UDP-MurNAc (module M00996, complete in this genome)]
(1) 1,6-Anhydro-N-acetyl-beta-muramate => N-Acetylmuramic acid 6-phosphate. ATP + 1,6-Anhydro-N-acetyl-beta-muramate + H2O <=> ADP + N-Acetylmuramic acid 6-phosphate (R12755, EC 2.7.1.170). Catalysed by anhydro-N-acetylmuramic acid kinase: anmK (HEAR0246).
(2) N-Acetylmuramic acid 6-phosphate => N-Acetylmuramate. N-Acetylmuramic acid 6-phosphate + H2O <=> N-Acetylmuramate + Orthophosphate (R11785, EC 3.1.3.105). Catalysed by N-acetyl-D-muramate 6-phosphate phosphatase: gph (HEAR2585).
(3) N-Acetylmuramate => N-Acetylmuramic acid alpha-1-phosphate. N-Acetylmuramate + ATP <=> N-Acetylmuramic acid alpha-1-phosphate + ADP (R11024, EC 2.7.1.221). Catalysed by N-acetylmuramate 1-kinase: HEAR0365.
(4) N-Acetylmuramic acid alpha-1-phosphate => UDP-N-acetylmuramate. N-Acetylmuramic acid alpha-1-phosphate + UTP <=> UDP-N-acetylmuramate + Diphosphate (R11025, EC 2.7.7.99). Catalysed by N-acetyl-alpha-D-muramate 1-phosphate uridylyltransferase: HEAR0364.

[UDP-QuiNAc biosynthesis, UDP-GlcNAc => UDP-QuiNAc (module M01009, complete in this genome)]
(1) UDP-N-acetyl-alpha-D-glucosamine => UDP-2-acetamido-4-dehydro-2,6-dideoxyglucose. UDP-N-acetyl-alpha-D-glucosamine <=> UDP-2-acetamido-4-dehydro-2,6-dideoxyglucose + H2O (R10266, EC 4.2.1.135). Catalysed by UDP-N-acetylglucosamine 4,6-dehydratase: HEAR1151.
(2) UDP-2-acetamido-4-dehydro-2,6-dideoxyglucose => UDP-2-acetamido-2,6-dideoxy-alpha-D-glucose. UDP-2-acetamido-4-dehydro-2,6-dideoxyglucose + NADPH + H+ <=> UDP-2-acetamido-2,6-dideoxy-alpha-D-glucose + NADP+ (R12556, EC 1.1.1.426). Catalysed by UDP-N-acetyl-alpha-D-quinovosamine dehydrogenase: galE2 (HEAR1149). Alternatively: UDP-2-acetamido-4-dehydro-2,6-dideoxyglucose + NADH + H+ <=> UDP-2-acetamido-2,6-dideoxy-alpha-D-glucose + NAD+ (R12760, EC 1.1.1.426). Catalysed by UDP-N-acetyl-alpha-D-quinovosamine dehydrogenase: galE2.

[GDP-Man biosynthesis, Fru-6P => GDP-Man (module M01000, complete in this genome)]
(1) D-Fructose 6-phosphate <=> D-Mannose 6-phosphate. D-Mannose 6-phosphate <=> D-Fructose 6-phosphate (R00772, EC 5.3.1.8). Catalysed by mannose-1-phosphate guanylyltransferase / mannose-6-phosphate isomerase: manC (HEAR0728).
(2) D-Mannose 6-phosphate <=> D-Mannose 1-phosphate (R01818, EC 5.4.2.8). Catalysed by phosphomannomutase / phosphoglucomutase: HEAR2721.
(3) D-Mannose 1-phosphate => GDP-mannose. GTP + D-Mannose 1-phosphate <=> Diphosphate + GDP-mannose (R00885, EC 2.7.7.13). Catalysed by mannose-1-phosphate guanylyltransferase: HEAR0727; mannose-1-phosphate guanylyltransferase / mannose-6-phosphate isomerase: manC.

[CDP-Abe biosynthesis, Glc-1P => CDP-Abe (module M01030, partly present)]
(1) D-Glucose 1-phosphate => CDP-glucose. CTP + D-Glucose 1-phosphate <=> Diphosphate + CDP-glucose (R00956, EC 2.7.7.33). Catalysed by glucose-1-phosphate cytidylyltransferase: rfbF (HEAR1136).
(2) CDP-glucose => CDP-4-dehydro-6-deoxy-D-glucose. CDP-glucose <=> CDP-4-dehydro-6-deoxy-D-glucose + H2O (R02426, EC 4.2.1.45). Catalysed by CDP-glucose 4,6-dehydratase: rfbG (HEAR1134).
(3) CDP-4-dehydro-6-deoxy-D-glucose => CDP-4-dehydro-3,6-dideoxy-D-glucose. CDP-4-dehydro-3,6-dideoxy-D-glucose + NAD+ + H2O <=> CDP-4-dehydro-6-deoxy-D-glucose + NADH + H+ (R03391, EC 1.17.1.1). Catalysed by CDP-4-dehydro-6-deoxyglucose reductase, E3: HEAR0755. Alternatively: CDP-4-dehydro-3,6-dideoxy-D-glucose + NADP+ + H2O <=> CDP-4-dehydro-6-deoxy-D-glucose + NADPH + H+ (R03392, EC 1.17.1.1). Catalysed by CDP-4-dehydro-6-deoxyglucose reductase, E3: HEAR0755.
(4) CDP-4-dehydro-3,6-dideoxy-D-glucose => CDP-abequose. Reaction R08711. No gene is listed for this step.

[UDP-Glc biosynthesis, Glc => UDP-Glc (module M00549, partly present)]
(1) alpha-D-Glucose => alpha-D-Glucose 6-phosphate. Reaction R01786 or R02189. No gene is listed for this step.
(2) alpha-D-Glucose 6-phosphate => D-Glucose 1-phosphate. D-Glucose 1-phosphate <=> alpha-D-Glucose 6-phosphate (R00959, EC 5.4.2.2). Catalysed by phosphomannomutase / phosphoglucomutase: HEAR2721.
(3) D-Glucose 1-phosphate => UDP-glucose. UTP + D-Glucose 1-phosphate <=> Diphosphate + UDP-glucose (R00289, EC 2.7.7.9). Catalysed by UTP--glucose-1-phosphate uridylyltransferase: galU (HEAR1329); UTP---glucose-1-phosphate uridylyltransferase: HEAR0727.

[UDP-L-FucNAc biosynthesis, UDP-GlcNAc => UDP-L-FucNAc (module M00923, partly present)]
(1) UDP-N-acetyl-alpha-D-glucosamine => UDP-2-acetamido-2,6-dideoxy-beta-L-arabino-hexos-4-ulose. UDP-N-acetyl-alpha-D-glucosamine <=> UDP-2-acetamido-2,6-dideoxy-beta-L-arabino-hexos-4-ulose + H2O (R09697, EC 4.2.1.115). Catalysed by UDP-N-acetylglucosamine 4,6-dehydratase: HEAR1147.
(2) UDP-2-acetamido-2,6-dideoxy-beta-L-arabino-hexos-4-ulose => UDP-2-acetamido-2,6-dideoxy-beta-L-lyxo-4-hexulose. Reaction R12553. No gene is listed for this step.
(3) UDP-2-acetamido-2,6-dideoxy-beta-L-lyxo-4-hexulose => UDP-2-acetamido-2,6-dideoxy-beta-L-talose. Reaction R12552. No gene is listed for this step.
(4) UDP-2-acetamido-2,6-dideoxy-beta-L-talose <=> UDP-N-acetyl-beta-L-fucosamine (R10676, EC 5.1.3.28). Catalysed by UDP-N-acetyl-L-fucosamine synthase: capG (HEAR1148).

[GDP-DDmanHep biosynthesis, sedoheptulose-7P => GDP-DDmanHep (module M01028, partly present)]
(1) Sedoheptulose 7-phosphate <=> D-glycero-alpha-D-manno-Heptose 7-phosphate (R09769, EC 5.3.1.28). Catalysed by D-sedoheptulose 7-phosphate isomerase: diaA (HEAR0178).
(2) D-glycero-alpha-D-manno-Heptose 7-phosphate => D-glycero-alpha-D-manno-Heptose 1,7-bisphosphate. Reaction R09770. No gene is listed for this step.
(3) D-glycero-alpha-D-manno-Heptose 1,7-bisphosphate => D-glycero-alpha-D-manno-Heptose 1-phosphate. D-glycero-alpha-D-manno-Heptose 1,7-bisphosphate + H2O <=> D-glycero-alpha-D-manno-Heptose 1-phosphate + Orthophosphate (R09771, EC 3.1.3.83). Catalysed by D-glycero-D-manno-heptose 1,7-bisphosphate phosphatase: HEAR0374.
(4) D-glycero-alpha-D-manno-Heptose 1-phosphate => GDP-D-glycero-alpha-D-manno-heptose. Reaction R09772. No gene is listed for this step.

[Further reactions]
  UDP-2,4-bis(acetamido)-2,4,6-trideoxy-beta-L-altropyranose => 2,4-Bis(acetamido)-2,4,6-trideoxy-beta-L-altropyranose. UDP-2,4-bis(acetamido)-2,4,6-trideoxy-beta-L-altropyranose + H2O <=> 2,4-Bis(acetamido)-2,4,6-trideoxy-beta-L-altropyranose + UDP (R09834, EC 3.6.1.57). Catalysed by UDP-2,4-diacetamido-2,4,6-trideoxy-beta-L-altropyranose hydrolase: HEAR1124.
  Sedoheptulose 7-phosphate <=> D-glycero-beta-D-manno-Heptose 7-phosphate (R05645, EC 5.3.1.28). Catalysed by D-sedoheptulose 7-phosphate isomerase: diaA.
  D-glycero-beta-D-manno-Heptose 1,7-bisphosphate => D-glycero-beta-D-manno-Heptose 1-phosphate. D-glycero-beta-D-manno-Heptose 1,7-bisphosphate + H2O <=> D-glycero-beta-D-manno-Heptose 1-phosphate + Orthophosphate (R05647, EC 3.1.3.82). Catalysed by D-glycero-D-manno-heptose 1,7-bisphosphate phosphatase: HEAR0374.
  UDP-N-acetyl-alpha-D-glucosamine <=> UDP-N-acetyl-D-mannosamine (R00420, EC 5.1.3.14). Catalysed by UDP-N-acetylglucosamine 2-epimerase (non-hydrolysing): capG.
  UDP-glucose <=> UDP-alpha-D-galactose (R00291, EC 5.1.3.2). Catalysed by UDP-glucose 4-epimerase: galE1 (HEAR0726), HEAR1132, HEAR1137.
  alpha-D-Glucose 6-phosphate <=> D-Fructose 6-phosphate (R13199, EC 5.3.1.9). Catalysed by glucose-6-phosphate isomerase: pgi (HEAR1085).
  N-Acetyl-D-glucosamine => N-Acetyl-alpha-D-glucosamine 1-phosphate. N-Acetyl-D-glucosamine + ATP <=> N-Acetyl-alpha-D-glucosamine 1-phosphate + ADP (R08968, EC 2.7.1.162, 2.7.1.-). Catalysed by N-acetylmuramate 1-kinase: HEAR0365.

[Modules complete in this genome]
  CMP-KDO biosynthesis, ribulose-5P => CMP-KDO (M00063)
  dTDP-L-Rha biosynthesis, Glc-1P => dTDP-L-Rha (M00793)
  UDP-GlcNAc biosynthesis, prokaryotes, Fru-6P => UDP-GlcNAc (M00909)
  UDP-MurNAc biosynthesis, Fru-6P => UDP-MurNAc (M00995)
  UDP-QuiNAc biosynthesis, UDP-GlcNAc => UDP-QuiNAc (M01009)
  UDP-MurNAc biosynthesis, anhMurNAc => UDP-MurNAc (M00996)
  GDP-Man biosynthesis, Fru-6P => GDP-Man (M01000)
